One subsystem of salmonella_gem (brianjamesschmidt/gim3e), a genome-scale metabolic model of Salmonella enterica subsp. enterica serovar Typhimurium str. LT2: 8 reactions and 9 genes.

- Isocitrate → Succinate + Glyoxylate in the cytoplasm. Isocitrate lyase (EC 4.1.3.1), encoded by aceA [STM4184].
- Acetyl-CoA + H2O + Glyoxylate → H + Coenzyme-A + L-Malate in the cytoplasm. malate synthase (EC 2.3.3.9), encoded by aceB [STM4183].
- Nicotinamide-adenine-dinucleotide + L-Malate → Nicotinamide-adenine-dinucleotide--reduced + CO2 + Pyruvate in the cytoplasm. malic enzyme NAD (EC 1.1.1.38, 1.1.1.39), encoded by sfcA [STM1566].
- Nicotinamide-adenine-dinucleotide-phosphate + L-Malate → CO2 + Nicotinamide-adenine-dinucleotide-phosphate--reduced + Pyruvate in the cytoplasm. malic enzyme NADP (EC 1.1.1.40), encoded by maeB [STM2472].
- H2O + Diphosphate → 2 Phosphate + H in the cytoplasm. inorganic diphosphatase (EC 3.6.1.1), encoded by ppa [STM4414] or ppx [STM2502] or surE [STM2927].
- H2O + Inorganic-triphosphate → Phosphate + H + Diphosphate in the cytoplasm. inorganic triphosphatase (EC 3.6.1.25), encoded by surE [STM2927] or ppx [STM2502].
- CO2 + Phosphoenolpyruvate + H2O → H + Phosphate + Oxaloacetate in the cytoplasm. phosphoenolpyruvate carboxylase (EC 4.1.1.31), encoded by ppc [STM4119].
- Oxaloacetate + ATP → ADP + Phosphoenolpyruvate + CO2 in the cytoplasm. phosphoenolpyruvate carboxykinase (EC 4.1.1.49), encoded by pckA [STM3500].

Subsystem: Anaplerotic Reactions